Model Exported from COBRA Toolbox (emilpaulitz/PCM): MetaCyc:photorespiration I
Organism: an organism or community that the file does not name
7 reactions and 7 genes.

1. D-glycerate:NAD+ 2-oxidoreductase (R01388), EC 1.1.1.26, 1.1.1.29, 1.1.1.81
   Nicotinamide adenine dinucleotide - reduced + Hydroxypyruvate + 0.448197 prot_standard -> Glycerate + Nicotinamide adenine dinucleotide  (chloroplast)
   Note: Imported from aragem model, gpr from Uniprot

2. GCEA kinase (GCEAK_h), EC 2.7.1.31
   Adenosine 5-triphosphate + Glycerate + 0.335361 prot_G00311 -> Adenosine 5-diphosphate + H+, proton + 3-Phosphoglycerate  (chloroplast)
   Genes: ATAre_1_1G71240

3. RuBisCO (RBO_h_EXP_1), EC 4.1.1.39
   O2, oxygen + Ribulose 1,5-bisphosphate + 3 rubisco carboxylation/oxygenation constraint + 1.14905 prot_G00336 + 3.58774 prot_O03042 -> 2 H+, proton + 3-Phosphoglycerate + 2-Phosphoglycolate  (chloroplast)
   Genes: ATAre_1_1G58820 and AtCg00490

4. 2-phosphoglycolate phosphohydrolase (R01334), EC 3.1.3.18
   H2O, water + 2-Phosphoglycolate + 0.0315868 prot_G01224 -> Orthophosphate + Glycolate  (chloroplast)
   Genes: ATAre_1_5G36070

5. RuBisCO (RBO_h_EXP_2), EC 4.1.1.39
   O2, oxygen + Ribulose 1,5-bisphosphate + 3 rubisco carboxylation/oxygenation constraint + 1.15244 prot_G01297 + 3.58774 prot_O03042 -> 2 H+, proton + 3-Phosphoglycerate + 2-Phosphoglycolate  (chloroplast)
   Genes: ATAre_1_5G37360 and AtCg00490

6. RuBisCO (RBO_h_EXP_3), EC 4.1.1.39
   O2, oxygen + Ribulose 1,5-bisphosphate + 3 rubisco carboxylation/oxygenation constraint + 1.15461 prot_G01460 + 3.58774 prot_O03042 -> 2 H+, proton + 3-Phosphoglycerate + 2-Phosphoglycolate  (chloroplast)
   Genes: ATAre_1_5G37370 and AtCg00490

7. RuBisCO (RBO_h_EXP_4), EC 4.1.1.39
   O2, oxygen + Ribulose 1,5-bisphosphate + 3 rubisco carboxylation/oxygenation constraint + 1.15129 prot_G01468 + 3.58774 prot_O03042 -> 2 H+, proton + 3-Phosphoglycerate + 2-Phosphoglycolate  (chloroplast)
   Genes: ATAre_1_5G37380 and AtCg00490